Starch and sucrose metabolism - Streptococcus dysgalactiae subsp. equisimilis GGS_124
KEGG pathway sds00500
Organism: Streptococcus dysgalactiae subsp. equisimilis GGS_124 (Prokaryotes > Bacteria > Bacilli > Streptococcus)
The steps and any description are KEGG's general ones. This genome's genes are matched to them by orthology.
Class: Metabolism > Carbohydrate metabolism

Glycogen biosynthesis, glucose-1P => glycogen/starch (module M00854, complete in this genome):
1. D-Glucose 1-phosphate => UDP-glucose. UTP + D-Glucose 1-phosphate <=> Diphosphate + UDP-glucose (R00289, EC 2.7.7.9). Catalysed by UTP--glucose-1-phosphate uridylyltransferase: hasC (SDEG_1980).
2. UDP-glucose => Amylose. Reaction R00292. No gene is listed for this step.
3. From the substrate of step 1: D-Glucose 1-phosphate => ADP-glucose. ATP + D-Glucose 1-phosphate <=> Diphosphate + ADP-glucose (R00948, EC 2.7.7.27). Catalysed by glucose-1-phosphate adenylyltransferase: glgC (SDEG_0720), glgC (SDEG_0721).
4. ADP-glucose => Amylose. ADP-glucose + Amylose <=> ADP + Amylose (R02421, EC 2.4.1.21). Catalysed by starch synthase: glgA (SDEG_0722).
5. Amylose <=> Starch (R02110, EC 2.4.1.18). Catalysed by 1,4-alpha-glucan branching enzyme: glgB (SDEG_0719).

Glycogen degradation, glycogen => glucose-6P (module M00855, complete in this genome):
1. Starch => D-Glucose 1-phosphate. Starch + Orthophosphate <=> Amylose + D-Glucose 1-phosphate (R02111, EC 2.4.1.1). Catalysed by glycogen phosphorylase: glgP (SDEG_1292); 4-alpha-glucanotransferase: malQ (SDEG_1293); pullulanase: pulA (SDEG_0718).
2. D-Glucose 1-phosphate <=> D-Glucose 6-phosphate (R08639, EC 5.4.2.2). Catalysed by phosphoglucomutase: pgmA (SDEG_1043), SDEG_1489.

Further reactions:
* D-Glucose => D-Glucose 6-phosphate. ATP + D-Glucose <=> ADP + D-Glucose 6-phosphate (R00299, EC 2.7.1.2). Catalysed by glucokinase: glcK (SDEG_1515).
* D-Glucose 6-phosphate <=> D-Fructose 6-phosphate (R00771, EC 5.3.1.9). Catalysed by glucose-6-phosphate isomerase: pgi (SDEG_1988).
* alpha,alpha'-Trehalose 6-phosphate => D-Glucose + D-Glucose 6-phosphate. H2O + alpha,alpha'-Trehalose 6-phosphate <=> D-Glucose + D-Glucose 6-phosphate (R00837, EC 3.2.1.93). Catalysed by trehalose-6-phosphate hydrolase: dexS (SDEG_2068).
* alpha,alpha-Trehalose => alpha,alpha'-Trehalose 6-phosphate. alpha,alpha-Trehalose + Protein N(pi)-phospho-L-histidine <=> alpha,alpha'-Trehalose 6-phosphate + Protein histidine (R02780, EC 2.7.1.201). Catalysed by trehalose PTS system EIIBC or EIIBCA component: SDEG_2069.
* Cellobiose => 6-Phospho-beta-D-glucosyl-(1,4)-D-glucose. Protein N(pi)-phospho-L-histidine + Cellobiose <=> Protein histidine + 6-Phospho-beta-D-glucosyl-(1,4)-D-glucose (R11172, EC 2.7.1.205). Catalysed by cellobiose PTS system EIIA component: SDEG_0172, SDEG_1399; cellobiose PTS system EIIB component: SDEG_0173, SDEG_1401; cellobiose PTS system EIIC component: SDEG_0174, SDEG_1397.
* 6-Phospho-beta-D-glucosyl-(1,4)-D-glucose => D-Glucose 6-phosphate + D-Glucose. 6-Phospho-beta-D-glucosyl-(1,4)-D-glucose + H2O <=> D-Glucose + D-Glucose 6-phosphate (R00839, EC 3.2.1.86). Catalysed by 6-phospho-beta-glucosidase: bglA (SDEG_0584), SDEG_1386, SDEG_1392, bgl (SDEG_1407), bglA (SDEG_1412), SDEG_1587.
* Starch <=> Dextrin + Maltose (R02112, EC 3.2.1.1, 3.2.1.133). Catalysed by alpha-amylase: amyE (SDEG_0325), amyE (SDEG_0326), amyS (SDEG_0546); cyclomaltodextrinase / maltogenic alpha-amylase / neopullulanase: amyB (SDEG_1304).
* Maltose => D-Glucose. Maltose + H2O <=> 2 D-Glucose (R00028, EC 3.2.1.20). Catalysed by alpha-glucosidase: SDEG_1899.
* Maltose => Maltose 6'-phosphate. Protein N(pi)-phospho-L-histidine + Maltose <=> Protein histidine + Maltose 6'-phosphate (R04111, EC 2.7.1.208). Catalysed by maltose PTS system EIICB or EIICBA component: SDEG_0222.
* Maltose 6'-phosphate => Maltose. Maltose 6'-phosphate + H2O <=> Maltose + Orthophosphate (R10486, EC 3.1.3.90). Catalysed by maltose 6'-phosphate phosphatase: rgfB (SDEG_0223).
* Maltose => D-Glucose + Amylose. Amylose + n D-Glucose <=> n Maltose (R05196, EC 2.4.1.25). Catalysed by 4-alpha-glucanotransferase: malQ.
* Cyclomaltodextrin => Maltodextrin. Cyclomaltodextrin + H2O <=> Maltodextrin (R03122, EC 3.2.1.54). Catalysed by cyclomaltodextrinase / maltogenic alpha-amylase / neopullulanase: amyB.
* Maltodextrin => Maltose. Maltodextrin + H2O <=> Maltose (R11262, EC 3.2.1.1, 3.2.1.133). Catalysed by alpha-amylase: amyE, amyS; cyclomaltodextrinase / maltogenic alpha-amylase / neopullulanase: amyB.
* Sucrose => D-Glucose + D-Fructose. Sucrose + H2O <=> D-Fructose + D-Glucose (R00801, EC 3.2.1.20, 3.2.1.26). Catalysed by alpha-glucosidase: SDEG_1899; beta-fructofuranosidase: scrB (SDEG_1872).
* D-Fructose => D-Fructose 6-phosphate. ATP + D-Fructose <=> ADP + D-Fructose 6-phosphate (R00760, EC 2.7.1.4). Catalysed by fructokinase: scrK (SDEG_1870).
* Sucrose => Sucrose 6-phosphate. Sucrose + Protein N(pi)-phospho-L-histidine <=> Sucrose 6-phosphate + Protein histidine (R00811, EC 2.7.1.211). Catalysed by sucrose PTS system EIIBCA or EIIBC component: scrA (SDEG_1871).
* Sucrose 6-phosphate => D-Fructose + D-Glucose 6-phosphate. Sucrose 6-phosphate + H2O <=> D-Fructose + D-Glucose 6-phosphate (R03921, EC 3.2.1.26). Catalysed by beta-fructofuranosidase: scrB.

Modules complete in this genome:
* Glycogen degradation, glycogen => glucose-6P (M00855)
* Glycogen biosynthesis, glucose-1P => glycogen/starch (M00854)
